One subsystem of lane122s000515_shovill (franciscozorrilla/soil_auxo), a genome-scale metabolic model of an organism or community that the file does not name: 3 reactions and 3 genes.
The model file names no subsystems; reactions are grouped by the subsystem or pathway that their identifiers have in BiGG, VMH, KEGG or MetaCyc, so a group may be only a fragment of its pathway.

1. Deoxyadenosine kinase, EC 2.7.1.145, 2.7.1.74, 2.7.1.76
   ATP + Deoxyadenosine -> ADP + DAMP + H+  (cytosol)
   Genes: contig00012_10

2. Deoxyguanosine kinase, EC 2.7.1.113, 2.7.1.145, 2.7.1.74
   ATP + Deoxyguanosine -> ADP + DGMP + H+  (cytosol)
   Genes: contig00012_9

3. Nucleoside diphosphate kinase  ATPIDP, EC 2.7.4.6
   ATP + IDP <-> ADP + ITP  (cytosol)
   Genes: contig00001_792

Subsystem: Purine metabolism